One subsystem of 777.26 (emmamglass/Bacterial_Pathogens_GENRE_Database), a genome-scale metabolic model of Coxiella burnetii: 3 reactions and 3 genes.
The model file names no subsystems; reactions are grouped by the subsystem or pathway that their identifiers have in BiGG, VMH, KEGG or MetaCyc, so a group may be only a fragment of its pathway.
Gene identifiers with a prefix, such as lagg:B0E33_10030, appear to be sequence matches in KEGG and can belong to other species.

1. Acylamide aminohydrolase, EC 3.5.1.4
   Benzamide + H2O → NH3 + Benzoate  (cytosol)
   Genes: lagg:B0E33_10030

2. vanillin:NAD oxidoreductase, EC 1.2.1.67
   Vanillin + H2O + NAD ⇌ Vanillate + NADH + 2 H+  (cytosol)
   Genes: pstg:E8M01_18255

3. Benzoyl phosphate phosphohydrolase, EC 3.6.1.7
   Benzoyl phosphate + H2O → Phosphate + H+ + Benzoate  (cytosol)
   Genes: cbs:COXBURSA331_A0091

Genes: lagg:B0E33_10030, pstg:E8M01_18255, cbs:COXBURSA331_A0091

Subsystem: Aminobenzoate degradation